Branched-Chain Amino Acid Biosynthesis in Clostridium beijerinckii NCIMB 8052
Subsystem of Clostridium_beijerincki_beijerinckii_NCIMB_8052_SEED_model (yw595/SEED), a genome-scale metabolic model of Clostridium beijerinckii NCIMB 8052. It holds 14 reactions and 13 genes.

- L-Threonine -> NH3 + 2-Oxobutyrate in the cytosol. L-threonine ammonia-lyase (EC 4.3.1.19), encoded by peg.1546.
- 2-Oxobutyrate + 2-Hydroxyethyl-ThPP <-> TPP + 2-Aceto-2-hydroxybutanoate in the cytosol. (S)-2-Aceto-2-hydroxybutanoate pyruvate-lyase (carboxylating) (EC 2.2.1.6), encoded by (peg.212) or (peg.217) or (peg.2610 and peg.2611).
- Pyruvate + TPP + H+ -> CO2 + 2-Hydroxyethyl-ThPP in the cytosol. pyruvate:thiamin diphosphate acetaldehydetransferase (EC 1.2.4.1), encoded by (peg.212) or (peg.217) or (peg.2610 and peg.2611).
- TPP + ALCTT <-> Pyruvate + 2-Hydroxyethyl-ThPP in the cytosol. 2-Acetolactate pyruvate-lyase (carboxylating) (EC 2.2.1.6), encoded by (peg.212) or (peg.217) or (peg.2610 and peg.2611).
- 2-Aceto-2-hydroxybutanoate <-> (R)-3-Hydroxy-3-methyl-2-oxopentanoate in the cytosol. (S)-2-Aceto-2-hydroxybutanoate:NADP+ oxidoreductase (isomerizing) (EC 1.1.1.86), encoded by peg.218.
- NADP + 2,3-Dihydroxy-3-methylvalerate <-> NADPH + H+ + (R)-3-Hydroxy-3-methyl-2-oxopentanoate in the cytosol. (R)-2,3-Dihydroxy-3-methylpentanoate:NADP+ oxidoreductase (EC 1.1.1.86), encoded by peg.218.
- NADP + 2,3-Dihydroxy-isovalerate <-> NADPH + H+ + 2-Oxo-3-hydroxyisovalerate in the cytosol. (R)-2,3-Dihydroxy-3-methylbutanoate:NADP+ oxidoreductase (EC 1.1.1.86), encoded by peg.218.
- ALCTT <-> 2-Oxo-3-hydroxyisovalerate in the cytosol. 2-Acetolactate methylmutase (EC 5.4.99.3), encoded by peg.218.
- 2,3-Dihydroxy-isovalerate -> H2O + 3-Methyl-2-oxobutanoate in the cytosol. 2,3-Dihydroxy-3-methylbutanoate hydro-lyase (EC 4.2.1.9), encoded by (peg.1496) or (peg.4015) or (peg.4047).
- H2O + Acetyl-CoA + 3-Methyl-2-oxobutanoate -> CoA + H+ + 2-Isopropylmalate in the cytosol. 3-Carboxy-3-hydroxy-4-methylpentanoate 3-methyl-2-oxobutanoate-lyase (EC 4.1.3.12), encoded by peg.2152.
- 2-Isopropylmalate <-> H2O + 2-Isopropylmaleate in the cytosol. 2-Isopropylmalate hydro-lyase (EC 4.2.1.33), encoded by peg.214 and peg.215.
- 3-Isopropylmalate <-> H2O + 2-Isopropylmaleate in the cytosol. 3-Isopropylmalate hydro-lyase (EC 4.2.1.33), encoded by peg.214 and peg.215.
- 2,3-Dihydroxy-3-methylvalerate -> H2O + 3MOP in the cytosol. (R)-2,3-Dihydroxy-3-methylpentanoate hydro-lyase (EC 4.2.1.9), encoded by (peg.1496) or (peg.4015) or (peg.4047).
- NAD + 3-Isopropylmalate <-> NADH + H+ + 2-isopropyl-3-oxosuccinate in the cytosol. 3-Isopropylmalate:NAD+ oxidoreductase (EC 1.1.1.85), encoded by peg.216.

Genes: peg.212, peg.217, peg.2610, peg.2611, peg.214, peg.215, peg.2152, peg.218, peg.1546, peg.1496, peg.4015, peg.4047, peg.216